Organism: Prevotella brevis ATCC 19188
Category: Metabolite Pathway / Metabolic
Propagated by homology from SMP0001911

## Description
Menaquinol biosynthesis starts with chorismate being metabolized into isochorismate through a isochorismate synthase. Isochorismate then interacts with 2-oxoglutare and a hydrogen ion through a 2-succinyl-5-enolpyruvyl-6-hydroxy-3-cyclohexene-1-carboxylate synthase resulting in the release of a carbon dioxide and a 2-succinyl-5-enolpyruvyl-6-hydroxy-3-cyclohexene-1-carboxylate. The latter compound then interacts with (1R,6R)-2-succinyl-6-hydroxy-2,4-cyclohexadiene-1-carboxylate synthase resulting in the release of a pyruvate and a (1R,6R)-6-hydroxy-2-succinylcyclohexa-2,4-diene-1-carboxylate. This compound is the dehydrated through a o-succinylbenzoate synthase resulting in the release of a water molecule and a 2-succinylbenzoate. This compound then interacts with a coenzyme A and an ATP through a o-succinylbenzoate CoA ligase resulting in the release of a diphosphate, a AMP and a succinylbenzoyl-CoA. The latter compound interacts with a hydrogen ion through a 1,4-dihydroxy-2-naphthoyl-CoA synthase resulting in the release of a water molecule or a 1,4-dihydroxy-2-naphthoyl-CoA. This compound then interacts with water through a 1,4-dihydroxy-2-naphthoyl-CoA thioesterase resulting in the release of a coenzyme A, a hydrogen ion and a 1,4-dihydroxy-2-naphthoate. The 1,4-dihydroxy-2-naphthoate can interact with either farnesylfarnesylgeranyl-PP or octaprenyl diphosphate and a hydrogen ion through a 1,4-dihydroxy-2-naphthoate octaprenyltransferase resulting in a release of a carbon dioxide, a pyrophosphate and a demethylmenaquinol-8. This compound then interacts with SAM through a bifunctional 2-octaprenyl-6-methoxy-1,4-benzoquinone methylase and S-adenosylmethionine:2-DMK methyltransferase resulting in a hydrogen ion, a s-adenosyl-L-homocysteine and a menaquinol.

Pathway: Menaquinol Biosythesis (SMP0463896)